A KEGG organism pathway
Organism: Chromobacterium phragmitis IIBBL 112-1 (Prokaryotes > Bacteria > Betaproteobacteria > Chromobacterium)
The steps and any description are KEGG's general ones. This genome's genes are matched to them by orthology.

Reaction sequence 1:
Step 1: L-Glutamine => Carbamoyl phosphate. 2 ATP + L-Glutamine + HCO3- + H2O <=> 2 ADP + Orthophosphate + L-Glutamate + Carbamoyl phosphate (R00575, EC 6.3.5.5). Catalysed by carbamoyl-phosphate synthase large subunit: carB (DK842_04170); carbamoyl-phosphate synthase small subunit: DK842_04180.
Step 2: Carbamoyl phosphate => N-Carbamoyl-L-aspartate. Carbamoyl phosphate + L-Aspartate <=> Orthophosphate + N-Carbamoyl-L-aspartate (R01397, EC 2.1.3.2). Catalysed by aspartate carbamoyltransferase catalytic subunit: DK842_07510; aspartate carbamoyltransferase regulatory subunit: DK842_07505.
Step 3: N-Carbamoyl-L-aspartate <=> (S)-Dihydroorotate. (S)-Dihydroorotate + H2O <=> N-Carbamoyl-L-aspartate (R01993, EC 3.5.2.3). Catalysed by dihydroorotase: DK842_09670.
Step 4: (S)-Dihydroorotate <=> Orotate. (S)-Dihydroorotate + Fumarate <=> Orotate + Succinate (R01867, EC 1.3.98.1). Catalysed by dihydroorotate dehydrogenase (fumarate): DK842_02830. Alternatively: (S)-Dihydroorotate + Quinone <=> Orotate + Hydroquinone (R01868, EC 1.3.5.2). Catalysed by dihydroorotate dehydrogenase: DK842_16225.
Step 5: Orotate + 5-Phospho-alpha-D-ribose 1-diphosphate <=> Orotidine 5'-phosphate. Orotidine 5'-phosphate + Diphosphate <=> Orotate + 5-Phospho-alpha-D-ribose 1-diphosphate (R01870, EC 2.4.2.10). Catalysed by orotate phosphoribosyltransferase: DK842_10120.
Step 6: Orotidine 5'-phosphate => UMP. Orotidine 5'-phosphate <=> UMP + CO2 (R00965, EC 4.1.1.23). Catalysed by orotidine-5'-phosphate decarboxylase: DK842_22255.

Reaction sequence 2:
Step 1: UDP => dUDP. dUDP + Thioredoxin disulfide + H2O <=> Thioredoxin + UDP (R02018, EC 1.17.4.1). Catalysed by ribonucleoside-diphosphate reductase alpha chain: DK842_14860, DK842_18785; ribonucleoside-diphosphate reductase beta chain: DK842_18765.
Step 2: dUDP <=> dUTP. ATP + dUDP <=> ADP + dUTP (R02331, EC 2.7.4.6). Catalysed by nucleoside-diphosphate kinase: DK842_02710.
Step 3: dUTP => dUMP. dUTP + H2O <=> dUMP + Diphosphate (R02100, EC 3.6.1.23). Catalysed by dUTP diphosphatase: DK842_15280.
Step 4: dUMP => dTMP. dUMP + 5,10-Methylenetetrahydrofolate <=> Dihydrofolate + dTMP (R02101, EC 2.1.1.45). Catalysed by thymidylate synthase: DK842_12705.
Step 5: dTMP => dTDP. ATP + dTMP <=> ADP + dTDP (R02094, EC 2.7.4.9). Catalysed by dTMP kinase: DK842_03685.
Step 6: dTDP <=> dTTP. ATP + dTDP <=> ADP + dTTP (R02093, EC 2.7.4.6). Catalysed by nucleoside-diphosphate kinase: DK842_02710.

Reaction sequence 3:
Step 1: UMP <=> UDP. ATP + UMP <=> ADP + UDP (R00158, EC 2.7.4.22). Catalysed by uridylate kinase: DK842_18320.
Step 2: UDP <=> UTP. ATP + UDP <=> ADP + UTP (R00156, EC 2.7.4.6). Catalysed by nucleoside-diphosphate kinase: DK842_02710.
Step 3: UTP => CTP. ATP + UTP + Ammonia <=> ADP + Orthophosphate + CTP (R00571, EC 6.3.4.2). Catalysed by CTP synthase: pyrG (DK842_02230). Alternatively: ATP + UTP + L-Glutamine + H2O <=> ADP + Orthophosphate + CTP + L-Glutamate (R00573, EC 6.3.4.2). Catalysed by CTP synthase: pyrG.
Step 4: CTP <=> CDP. ATP + CDP <=> ADP + CTP (R00570, EC 2.7.4.6). Catalysed by nucleoside-diphosphate kinase: DK842_02710.

Reaction sequence 4:
Step 1: ADP => dADP. dADP + Thioredoxin disulfide + H2O <=> Thioredoxin + ADP (R02017, EC 1.17.4.1). Catalysed by ribonucleoside-diphosphate reductase alpha chain: DK842_14860, DK842_18785; ribonucleoside-diphosphate reductase beta chain: DK842_18765.
Step 2: dADP => dATP. ATP + dADP <=> ADP + dATP (R01137, EC 2.7.4.6). Catalysed by nucleoside-diphosphate kinase: DK842_02710.
Step 3: New starting compound: GDP => dGDP. dGDP + Thioredoxin disulfide + H2O <=> GDP + Thioredoxin (R02019, EC 1.17.4.1). Catalysed by ribonucleoside-diphosphate reductase alpha chain: DK842_14860, DK842_18785; ribonucleoside-diphosphate reductase beta chain: DK842_18765.
Step 4: dGDP => dGTP. ATP + dGDP <=> ADP + dGTP (R01857, EC 2.7.4.6). Catalysed by nucleoside-diphosphate kinase: DK842_02710.
Step 5: New starting compound: CDP => dCDP. dCDP + Thioredoxin disulfide + H2O <=> Thioredoxin + CDP (R02024, EC 1.17.4.1). Catalysed by ribonucleoside-diphosphate reductase alpha chain: DK842_14860, DK842_18785; ribonucleoside-diphosphate reductase beta chain: DK842_18765.
Step 6: dCDP <=> dCTP. ATP + dCDP <=> ADP + dCTP (R02326, EC 2.7.4.6). Catalysed by nucleoside-diphosphate kinase: DK842_02710.
Step 7: New starting compound: UDP => dUDP. Reaction R02018 (DK842_14860, DK842_18785, DK842_18765), as in step 1 of reaction sequence 2.
Step 8: dUDP <=> dUTP. Reaction R02331 (DK842_02710), as in step 2 of reaction sequence 2.

Further reactions:
* 3-Oxopropanoate => 3-Hydroxypropanoate. 3-Hydroxypropanoate + NADP+ <=> 3-Oxopropanoate + NADPH + H+ (R09289, EC 1.1.1.-). Catalysed by 3-hydroxypropanoate dehydrogenase: DK842_16230; 3-hydroxy acid dehydrogenase / malonic semialdehyde reductase: DK842_00320.
* Uracil => UMP. UMP + Diphosphate <=> Uracil + 5-Phospho-alpha-D-ribose 1-diphosphate (R00966, EC 2.4.2.9). Catalysed by uracil phosphoribosyltransferase: DK842_03200.
* UMP => Uridine. UMP + H2O <=> Uridine + Orthophosphate (R00963, EC 3.1.3.5). Catalysed by 5'-nucleotidase: DK842_15270; 5'-nucleotidase: DK842_01100; 5'/3'-nucleotidase: DK842_03470; 5'-nucleotidase / UDP-sugar diphosphatase: ushA (DK842_15950).
* Uridine => UMP. ATP + Uridine <=> ADP + UMP (R00964, EC 2.7.1.48). Catalysed by uridine kinase: DK842_12960.
* Uridine => UMP. UTP + Uridine <=> UDP + UMP (R00967). Catalysed by uridine kinase: DK842_12960.
* Uridine => UMP. GTP + Uridine <=> GDP + UMP (R00968, EC 2.7.1.48). Catalysed by uridine kinase: DK842_12960.
* Uridine => UMP. ITP + Uridine <=> IDP + UMP (R00970). Catalysed by uridine kinase: DK842_12960.
* Uridine => UMP. dGTP + Uridine <=> dGDP + UMP (R01880). Catalysed by uridine kinase: DK842_12960.
* Uridine => UMP. dTTP + Uridine <=> dTDP + UMP (R02097). Catalysed by uridine kinase: DK842_12960.
* Uridine => UMP. dCTP + Uridine <=> dCDP + UMP (R02327). Catalysed by uridine kinase: DK842_12960.
* Uridine => UMP. dUTP + Uridine <=> dUDP + UMP (R02332). Catalysed by uridine kinase: DK842_12960.
* dUMP => dUDP. ATP + dUMP <=> ADP + dUDP (R02098, EC 2.7.4.9). Catalysed by dTMP kinase: DK842_03685.
* dUMP => Deoxyuridine. dUMP + H2O <=> Deoxyuridine + Orthophosphate (R02102, EC 3.1.3.5, 3.1.3.89). Catalysed by 5'-nucleotidase: DK842_15270; 5'-nucleotidase: DK842_01100; 5'/3'-nucleotidase: DK842_03470; 5'-nucleotidase: DK842_06415; 5'-nucleotidase / UDP-sugar diphosphatase: ushA.
* Deoxyuridine => dUMP. ATP + Deoxyuridine <=> ADP + dUMP (R02099, EC 2.7.1.21). Catalysed by thymidine kinase: DK842_19020.
* Deoxyuridine <=> Uracil. Deoxyuridine + Orthophosphate <=> Uracil + 2-Deoxy-D-ribose 1-phosphate (R02484, EC 2.4.2.4). Catalysed by thymidine phosphorylase: deoA (DK842_03570).
* dTMP => Thymidine. dTMP + H2O <=> Thymidine + Orthophosphate (R01569, EC 3.1.3.5, 3.1.3.89). Catalysed by 5'-nucleotidase: DK842_15270; 5'-nucleotidase: DK842_01100; 5'/3'-nucleotidase: DK842_03470; 5'-nucleotidase: DK842_06415; 5'-nucleotidase / UDP-sugar diphosphatase: ushA.
* Thymidine => dTMP. ATP + Thymidine <=> ADP + dTMP (R01567, EC 2.7.1.21). Catalysed by thymidine kinase: DK842_19020.
* Thymidine <=> Thymine + 2-Deoxy-D-ribose 1-phosphate. Thymidine + Orthophosphate <=> Thymine + 2-Deoxy-D-ribose 1-phosphate (R01570, EC 2.4.2.4). Catalysed by thymidine phosphorylase: deoA.
* dTTP => dTMP. dTTP + H2O <=> dTMP + Diphosphate (R11323, EC 3.6.1.-). Catalysed by nucleoside triphosphate pyrophosphatase: DK842_08575.
* UTP => UMP. UTP + H2O <=> UMP + Diphosphate (R00662, EC 3.6.1.-). Catalysed by nucleoside triphosphate pyrophosphatase: DK842_08575; UTP pyrophosphatase: DK842_07440.
* UTP => dUTP. UTP + Formate <=> dUTP + CO2 + H2O (R11635, EC 1.1.98.6). Catalysed by ribonucleoside-triphosphate reductase (formate): DK842_19365.
* CTP => CMP. CTP + H2O <=> CMP + Diphosphate (R00515, EC 3.6.1.-). Catalysed by nucleoside triphosphate pyrophosphatase: DK842_08575.
* Cytidine => CMP. ATP + Cytidine <=> ADP + CMP (R00513, EC 2.7.1.48). Catalysed by uridine kinase: DK842_12960.
* CMP => Cytidine. CMP + H2O <=> Cytidine + Orthophosphate (R00511, EC 3.1.3.5). Catalysed by 5'-nucleotidase: DK842_15270; 5'-nucleotidase: DK842_01100; 5'/3'-nucleotidase: DK842_03470; 5'-nucleotidase / UDP-sugar diphosphatase: ushA.
* Cytidine => CMP. UTP + Cytidine <=> UDP + CMP (R00516). Catalysed by uridine kinase: DK842_12960.
* CMP <=> CDP. ATP + CMP <=> ADP + CDP (R00512, EC 2.7.4.25). Catalysed by CMP/dCMP kinase: DK842_22280.
* dCMP => Deoxycytidine. dCMP + H2O <=> Deoxycytidine + Orthophosphate (R01664, EC 3.1.3.5, 3.1.3.89). Catalysed by 5'-nucleotidase: DK842_15270; 5'-nucleotidase: DK842_01100; 5'/3'-nucleotidase: DK842_03470; 5'-nucleotidase: DK842_06415; 5'-nucleotidase / UDP-sugar diphosphatase: ushA.
* dCMP <=> dCDP. ATP + dCMP <=> ADP + dCDP (R01665, EC 2.7.4.25). Catalysed by CMP/dCMP kinase: DK842_22280.
* 2'-Deoxy-5-hydroxymethylcytidine-5'-diphosphate => 2'-Deoxy-5-hydroxymethylcytidine-5'-triphosphate. 2'-Deoxy-5-hydroxymethylcytidine-5'-diphosphate + ATP <=> 2'-Deoxy-5-hydroxymethylcytidine-5'-triphosphate + ADP (R00139, EC 2.7.4.6). Catalysed by nucleoside-diphosphate kinase: DK842_02710.
* Deoxycytidine => Deoxyuridine. Deoxycytidine + H2O <=> Deoxyuridine + Ammonia (R02485, EC 3.5.4.5). Catalysed by cytidine deaminase: DK842_20015.
* dCTP => dUTP. dCTP + H2O <=> dUTP + Ammonia (R02325, EC 3.5.4.13). Catalysed by dCTP deaminase: DK842_02850.
* Cytidine => CMP. GTP + Cytidine <=> GDP + CMP (R00517, EC 2.7.1.48). Catalysed by uridine kinase: DK842_12960.
* Cytidine => CMP. dATP + Cytidine <=> dADP + CMP (R01548). Catalysed by uridine kinase: DK842_12960.
* Cytidine => Uridine. Cytidine + H2O <=> Uridine + Ammonia (R01878, EC 3.5.4.5). Catalysed by cytidine deaminase: DK842_20015.
* Cytidine => CMP. dGTP + Cytidine <=> dGDP + CMP (R02091). Catalysed by uridine kinase: DK842_12960.
* Cytidine => CMP. dCTP + Cytidine <=> dCDP + CMP (R02371). Catalysed by uridine kinase: DK842_12960.
* Cytidine => CMP. dUTP + Cytidine <=> dUDP + CMP (R02372). Catalysed by uridine kinase: DK842_12960.
* CTP => dCTP. CTP + Formate <=> dCTP + CO2 + H2O (R11636, EC 1.1.98.6). Catalysed by ribonucleoside-triphosphate reductase (formate): DK842_19365.
* 2',3'-Cyclic UMP => 3'-UMP. 2',3'-Cyclic UMP + H2O <=> 3'-UMP (R03538, EC 3.1.4.16). Catalysed by 2',3'-cyclic-nucleotide 2'-phosphodiesterase / 3'-nucleotidase: DK842_07890.
* 3'-UMP => Uridine. 3'-UMP + H2O <=> Uridine + Orthophosphate (R01877, EC 3.1.3.6). Catalysed by 2',3'-cyclic-nucleotide 2'-phosphodiesterase / 3'-nucleotidase: DK842_07890; 5'/3'-nucleotidase: DK842_03470.
* 2',3'-Cyclic CMP => 3'-CMP. 2',3'-Cyclic CMP + H2O <=> 3'-CMP (R03929, EC 3.1.4.16). Catalysed by 2',3'-cyclic-nucleotide 2'-phosphodiesterase / 3'-nucleotidase: DK842_07890.
* 3'-CMP => Cytidine. 3'-CMP + H2O <=> Cytidine + Orthophosphate (R02370, EC 3.1.3.6). Catalysed by 2',3'-cyclic-nucleotide 2'-phosphodiesterase / 3'-nucleotidase: DK842_07890; 5'/3'-nucleotidase: DK842_03470.

Compounds on the reference map, across all species:
UDP; DNA; RNA; CMP; CTP; L-Glutamine; UTP; Urea; beta-Alanine; UMP; Uracil; CDP; 5-Phospho-alpha-D-ribose 1-diphosphate; Carbamoyl phosphate; Thymine; Thymidine; 3-Oxopropanoate; dCMP; Orotate; Uridine; (S)-Dihydroorotate; dTDP; dTMP; dUMP; Cytosine; Malonate; 5,6-Dihydrouracil; N-Carbamoyl-L-aspartate; dCTP; dTTP; dUTP; Cytidine; Deoxyuridine; 2-Deoxy-D-ribose 1-phosphate; dCDP; Barbiturate; Deoxycytidine; 3',5'-Cyclic CMP; 3-Hydroxypropanoate; Orotidine 5'-phosphate; Pseudouridine 5'-phosphate; (R)-3-Amino-2-methylpropanoate; dUDP; 3'-UMP; Carbamate; Pseudouridine; Methylmalonate; 2',3'-Cyclic CMP; 2',3'-Cyclic UMP; 5-Methylcytosine; 3-Ureidopropionate; 5-Hydroxymethyldeoxycytidylate; 5-Methylbarbiturate; 3'-CMP; P1,P4-Bis(5'-uridyl) tetraphosphate; 2'-Deoxy-5-hydroxymethylcytidine-5'-diphosphate; 2'-Deoxy-5-hydroxymethylcytidine-5'-triphosphate; 3-Oxo-3-ureidopropanoate; (Z)-3-Ureidoacrylate peracid; (Z)-3-Peroxyaminoacrylate; Aminoacrylate; Ureidoacrylate; 3-Oxo-3-ureidoisobutyrate; (R)-5,6-Dihydrothymine; (R)-3-Ureidoisobutyrate; 3',5'-Cyclic UMP

The pathway described above: Pyrimidine metabolism - Chromobacterium phragmitis IIBBL 112-1
KEGG pathway chri00240
Class: Metabolism > Nucleotide metabolism

Modules complete in this genome:
* De novo pyrimidine biosynthesis, glutamine (+ PRPP) => UMP (M00051)
* Pyrimidine ribonucleotide biosynthesis, UMP => UDP/UTP,CDP/CTP (M00052)
* Deoxyribonucleotide biosynthesis, ADP/GDP/CDP/UDP => dATP/dGTP/dCTP/dUTP (M00053)
* Pyrimidine deoxyribonucleotide biosynthesis, UDP => dTTP (M00938)

Related pathways:
* Pentose phosphate pathway; Arginine biosynthesis; Alanine, aspartate and glutamate metabolism; Valine, leucine and isoleucine degradation; beta-Alanine metabolism
